One subsystem of AGORA2 Escherichia coli 201600 1, a genome-scale metabolic model of Escherichia coli 201600 1, version 2.01: 22 reactions and 44 genes.

1. 2-Hydroxy-3-oxoadipate glyoxylate-lyase (carboxylating)
   2-Hydroxy-3-oxoadipate + Carbon dioxide ⇌ 2-Oxoglutarate + glyoxylate + proton  (cytosol)
   Genes: EC2016001_RS15395

2. glyoxalate carboligase, EC 4.1.1.47
   2 glyoxylate + proton → 2-Hydroxy-3-oxopropanoate + Carbon dioxide  (cytosol)
   Genes: WP_001096881.1 or EC2016001_RS04815

3. hydroxypyruvate isomerase, EC 5.3.1.22
   3-hydroxypyruvate ⇌ 2-Hydroxy-3-oxopropanoate  (cytosol)
   Genes: WP_000943544.1 or EC2016001_RS17905 or EC2016001_RS04820

4. tartronate semialdehyde reductase irreversible
   2-Hydroxy-3-oxopropanoate + proton + Nicotinamide adenine dinucleotide - reduced → D-glycerate + Nicotinamide adenine dinucleotide  (cytosol)
   Genes: (EC2016001_RS04825 or WP_001303675.1 or WP_000765839.1 or EC2016001_RS19980) or (EC2016001_RS04825 or WP_001303675.1 or WP_000765839.1 or EC2016001_RS19980)

5. Glycerate Kinase, EC 2.7.1.165, 2.7.1.31
   ATP + D-glycerate → D-Glycerate 2-phosphate + ADP + proton  (cytosol)
   Genes: WP_000789751.1 or EC2016001_RS11635 or EC2016001_RS16105

6. tartronate semialdehyde reductase, NADP, EC 1.1.1.60
   2-Hydroxy-3-oxopropanoate + proton + Nicotinamide adenine dinucleotide phosphate - reduced ⇌ D-glycerate + Nicotinamide adenine dinucleotide phosphate  (cytosol)
   Genes: (EC2016001_RS04825 or WP_000765839.1 or WP_001303675.1 or EC2016001_RS19980) or (EC2016001_RS19980 or EC2016001_RS04825 or WP_000765839.1 or WP_001303675.1)

7. Glyoxylate Oxidase
   glyoxylate + Water + Nicotinamide adenine dinucleotide → 2 proton + Nicotinamide adenine dinucleotide - reduced + oxalate(2-)  (cytosol)
   Genes: WP_000115937.1 or WP_000183978.1 or WP_000153502.1

8. Glyoxylate:NADP+ oxidoreductase (CoA-oxalylating)
   Coenzyme A + glyoxylate + Nicotinamide adenine dinucleotide phosphate ⇌ Nicotinamide adenine dinucleotide phosphate - reduced + oxalyl-CoA  (cytosol)
   Genes: WP_071590950.1

9. Glyoxylate synthase, reversible, EC 2.3.3.9
   Coenzyme A + proton + L-malate ⇌ Acetyl-CoA + glyoxylate + Water  (cytosol)
   Genes: 1116129.3.3853_45.peg or 1116129.3.5_44.peg

10. Formate Dehydrogenase, EC 1.2.1.2
   Formate + Nicotinamide adenine dinucleotide → Carbon dioxide + Nicotinamide adenine dinucleotide - reduced  (cytosol)
   Genes: EC2016001_RS10505 or (EC2016001_RS10490 or EC2016001_RS10495) or EC2016001_RS10500 or EC2016001_RS10635 or (EC2016001_RS24190 or EC2016001_RS24195) or EC2016001_RS24180 or EC2016001_RS24185 or EC2016001_RS24200

11. Formamide hydro-lyase
   Formamide ⇌ hydrogen cyanide + Water  (cytosol)
   Genes: WP_001199390.1 or EC2016001_RS00975

12. Glycolaldehyde dehydrogenase, EC 1.2.1.21
   glycolaldehyde + Water + Nicotinamide adenine dinucleotide ⇌ glycolate + 2 proton + Nicotinamide adenine dinucleotide - reduced  (cytosol)
   Genes: EC2016001_RS10160

13. Glycolate oxidase, EC 1.1.3.15
   glycolate + O2 → glyoxylate + Hydrogen peroxide  (cytosol)
   Genes: (WP_000026117.1 or WP_000943100.1) or (unknown gene and EC2016001_RS19225)

14. Glycolate oxidase, EC 1.1.3.15
   glycolate + Ubiquinone-8 → glyoxylate + Ubiquinol-8  (cytosol)
   Genes: EC2016001_RS19225 and EC2016001_RS19215 and EC2016001_RS19220

15. Glycolate oxidase, EC 1.1.3.15
   glycolate + Menaquinone 8 → glyoxylate + Menaquinol 8  (cytosol)
   Genes: EC2016001_RS19225 and EC2016001_RS19215 and EC2016001_RS19220

16. Glycolate oxidase, EC 1.1.3.15
   2-Demethylmenaquinone 8 + glycolate → 2-Demethylmenaquinol 8 + glyoxylate  (cytosol)
   Genes: EC2016001_RS19225 and EC2016001_RS19220 and EC2016001_RS19215

17. lacaldehyde reductase (S-propane-1,2-diol forming), EC 1.1.1.77
   proton + (S)-lactaldehyde + Nicotinamide adenine dinucleotide - reduced ⇌ (S)-propane-1,2-diol + Nicotinamide adenine dinucleotide  (cytosol)
   Genes: (WP_000013588.1 or EC2016001_RS18220) or (WP_000013588.1 or EC2016001_RS18220)

18. Phosphoglycolate Phosphatase, EC 3.1.3.18
   2-phosphonatoglycolate(3-) + Water → glycolate + hydrogenphosphate  (cytosol)
   Genes: EC2016001_RS21335 or WP_001031729.1

19. (R,R)-tartrate carboxy-lyase (D-glycerate-forming), irreversible
   proton + L-tartrate → Carbon dioxide + D-glycerate  (cytosol)
   Genes: EC2016001_RS12735 and EC2016001_RS12735

20. L(+)-tartrate dehydratase, EC 4.2.1.32
   L-tartrate → Water + Oxaloacetate  (cytosol)
   Genes: EC2016001_RS19680 or EC2016001_RS19675

21. tartrate dehydrogenase, EC 1.1.1.93
   Nicotinamide adenine dinucleotide + L-tartrate ⇌ proton + Nicotinamide adenine dinucleotide - reduced + Oxaloglycolate  (cytosol)
   Genes: (EC2016001_RS12735 and EC2016001_RS12735) or EC2016001_RS12735

22. meso-Tartaric acid:NAD+ oxidoreductase, EC 1.1.1.93
   Nicotinamide adenine dinucleotide + meso-Tartrate ⇌ proton + Nicotinamide adenine dinucleotide - reduced + Oxaloglycolate  (cytosol)
   Genes: (EC2016001_RS12735 and EC2016001_RS12735) or EC2016001_RS12735

Genes: EC2016001_RS15395, EC2016001_RS10505, EC2016001_RS10490, EC2016001_RS10495, EC2016001_RS10500, EC2016001_RS10635, EC2016001_RS24190, EC2016001_RS24195, EC2016001_RS24180, EC2016001_RS24185, EC2016001_RS24200, WP_001199390.1, EC2016001_RS00975, EC2016001_RS10160, WP_001096881.1, EC2016001_RS04815, WP_000115937.1, WP_000183978.1, WP_000153502.1, WP_071590950.1, 1116129.3.3853_45.peg, 1116129.3.5_44.peg, WP_000789751.1, EC2016001_RS11635, EC2016001_RS16105, WP_000026117.1, WP_000943100.1, EC2016001_RS19225, EC2016001_RS19215, EC2016001_RS19220, WP_000943544.1, EC2016001_RS17905, EC2016001_RS04820, WP_000013588.1, EC2016001_RS18220, EC2016001_RS21335, WP_001031729.1, EC2016001_RS12735, EC2016001_RS19680, EC2016001_RS19675, EC2016001_RS04825, WP_001303675.1, WP_000765839.1, EC2016001_RS19980

Subsystem: Glyoxylate and dicarboxylate metabolism